One subsystem of 28135.5 (emmamglass/Bacterial_Pathogens_GENRE_Database), a genome-scale metabolic model of Segatella oris: 6 reactions and 8 genes.
The model file names no subsystems; reactions are grouped by the subsystem or pathway that their identifiers have in BiGG, VMH, KEGG or MetaCyc, so a group may be only a fragment of its pathway.
The model names genes by KEGG entries, such as poc:NCTC13071_01859. These are probably homologs, not this organism's own genes.

reaction | equation | compartment | EC | gene rule | PMID
Phosphoglycolate Phosphatase, Glyoxysomal | 2-Phosphoglycolate + H2O -> Glycolate + Phosphate | cytosol | 3.1.3.18 | poc:NCTC13071_01859 or poc:NCTC13071_00428 | -
Glycolate dehydrogenase (NAD) | NAD + Glycolate <-> Glyoxalate + NADH + H+ | cytosol | 1.1.1.26, 1.1.1.29, 1.1.99.14 | poc:NCTC13071_01719 | -
2-Keto-4-Hydroxyglutaric Aldolase | 4-Hydroxy-2-oxoglutarate <-> Pyruvate + Glyoxalate | cytosol | 4.1.3.16, 4.1.3.42 | poc:NCTC13071_01422 | -
(S)-2-Hydroxy-Acid Oxidase | O2 + Glycolate -> H2O2 + Glyoxalate | cytosol | 1.1.3.15 | dpi:BN4_20325 or tsn:W908_06500 | -
Oxalate Decarboxylase | Oxalate + H+ -> CO2 + Formate | cytosol | 4.1.1.2 | mshg:MSG_03033 | -
Formyltetrahydrofolate Hydrolase | H2O + 10-Formyltetrahydrofolate <-> Formate + H+ + Tetrahydrofolate | cytosol | 3.5.1.10 | poc:NCTC13071_01582 | -

Subsystem: Glyoxylate and dicarboxylate metabolism